Pathway: Metabolic pathways - Maritalea myrionectae (part 8 of 8)
KEGG pathway mmyr01100
Organism: Maritalea myrionectae (Prokaryotes > Bacteria > Alphaproteobacteria > Maritalea)
The steps and any description are KEGG's general ones. This genome's genes are matched to them by orthology.

Further reactions:
- R-S-Glutathione <=> R-S-Cysteinylglycine. R-S-Glutathione + H2O <=> R-S-Cysteinylglycine + L-Glutamate (R03916, EC 2.3.2.2). Catalysed by gamma-glutamyltranspeptidase / glutathione hydrolase: MXMO3_01388, MXMO3_02404.
- R-S-Cysteinylglycine <=> S-Substituted L-cysteine. R-S-Cysteinylglycine + H2O <=> S-Substituted L-cysteine + Glycine (R04951, EC 3.4.11.1, 3.4.11.2). Catalysed by leucyl aminopeptidase: MXMO3_02442, MXMO3_03103; aminopeptidase N: MXMO3_02595.
- Glutathione disulfide <=> Glutathione. 2 Glutathione + NADP+ <=> Glutathione disulfide + NADPH + H+ (R00115, EC 1.8.1.7). Catalysed by glutathione reductase (NADPH): MXMO3_02532.
- Glutathione <=> 5-Oxoproline + Cys-Gly. Glutathione <=> Cys-Gly + 5-Oxoproline (R11861, EC 4.3.2.7). Catalysed by glutathione-specific gamma-glutamylcyclotransferase: MXMO3_00506.
- Glutathione disulfide <=> Glutathione. 2 Glutathione + ROOH <=> Glutathione disulfide + H2O + ROH (R12578, EC 1.11.1.27). Catalysed by glutaredoxin/glutathione-dependent peroxiredoxin: MXMO3_02763.
- 4-Carboxy-4-hydroxy-2-oxoadipate <=> Oxaloacetate. 4-Carboxy-4-hydroxy-2-oxoadipate <=> Oxaloacetate + Pyruvate (R00350, EC 4.1.3.17). Catalysed by 4-hydroxy-4-methyl-2-oxoglutarate aldolase: MXMO3_02376.
- 4-Hydroxy-2-oxoglutarate <=> Glyoxylate. 4-Hydroxy-2-oxoglutarate <=> Pyruvate + Glyoxylate (R00470, EC 4.1.3.42). Catalysed by 2-dehydro-3-deoxyphosphogluconate aldolase / (4S)-4-hydroxy-2-oxoglutarate aldolase: MXMO3_00692.
- Nitrile <=> Ammonia. Nitrile + 2 H2O <=> Carboxylate + Ammonia (R00540, EC 3.5.5.1). Catalysed by nitrilase: MXMO3_02584, MXMO3_02972, MXMO3_03232.
- ITP <=> IMP. ITP + H2O <=> IMP + Diphosphate (R00720, EC 3.6.1.66). Catalysed by XTP/dITP diphosphohydrolase: MXMO3_00249; nucleoside triphosphate diphosphatase: MXMO3_02113.
- ITP <=> IDP. ATP + IDP <=> ADP + ITP (R00722, EC 2.7.4.6). Catalysed by nucleoside-diphosphate kinase: MXMO3_02437.
- Ethanol <=> Acetaldehyde. Ethanol + NAD+ <=> Acetaldehyde + NADH + H+ (R00754, EC 1.1.1.1). Catalysed by S-(hydroxymethyl)glutathione dehydrogenase / alcohol dehydrogenase: MXMO3_00241.
- Dolichyl phosphate D-mannose <=> GDP-mannose + Dolichyl phosphate. GDP-mannose + Dolichyl phosphate <=> GDP + Dolichyl phosphate D-mannose (R01009, EC 2.4.1.83). Catalysed by dolichol-phosphate mannosyltransferase: MXMO3_02809.
- D-Ribose <=> D-Ribose 5-phosphate. ATP + D-Ribose <=> ADP + D-Ribose 5-phosphate (R01051, EC 2.7.1.15). Catalysed by ribokinase: MXMO3_01312, MXMO3_03575.
- O-Acetyl-L-homoserine <=> L-Homocysteine. O-Acetyl-L-homoserine + Hydrogen sulfide <=> L-Homocysteine + Acetate (R01287, EC 2.5.1.49). Catalysed by O-acetylhomoserine (thiol)-lyase: MXMO3_01478.
- Acyl-[acyl-carrier protein] <=> trans-2,3-Dehydroacyl-[acyl-carrier protein]. Acyl-[acyl-carrier protein] + NADP+ <=> trans-2,3-Dehydroacyl-[acyl-carrier protein] + NADPH + H+ (R01404, EC 1.3.1.10). Catalysed by enoyl-[acyl-carrier protein] reductase I: MXMO3_02685.
- 1,4-beta-D-Xylan <=> D-Xylose. D-Xylose + 1,4-beta-D-Xylan <=> 1,4-beta-D-Xylan + H2O (R01433, EC 3.2.1.37). Catalysed by xylan 1,4-beta-xylosidase: MXMO3_02327.
- D-Xylose <=> D-Xylulose (R01432, EC 5.3.1.5). Catalysed by xylose isomerase: MXMO3_03303.
- Cob(I)alamin <=> Cobamide coenzyme. ATP + Cob(I)alamin <=> Triphosphate + Cobamide coenzyme (R01492, EC 2.5.1.17). Catalysed by cob(I)alamin adenosyltransferase: MXMO3_00524; cob(I)alamin adenosyltransferase: MXMO3_03187.
- Deoxycytidine <=> dCMP. dCMP + H2O <=> Deoxycytidine + Orthophosphate (R01664, EC 3.1.3.5, 3.1.3.89). Catalysed by 5'/3'-nucleotidase: MXMO3_02187; 5'-nucleotidase: MXMO3_02699; 5'-nucleotidase / UDP-sugar diphosphatase: MXMO3_00703.
- Pyridoxal <=> Pyridoxamine. Pyridoxamine + H2O + Oxygen <=> Pyridoxal + Ammonia + Hydrogen peroxide (R01710, EC 1.4.3.5). Catalysed by pyridoxamine 5'-phosphate oxidase: MXMO3_02671.
- Pyridoxal <=> Pyridoxine. Pyridoxine + Oxygen <=> Pyridoxal + Hydrogen peroxide (R01711, EC 1.4.3.5). Catalysed by pyridoxamine 5'-phosphate oxidase: MXMO3_02671.
- (R)-S-Lactoylglutathione <=> (R)-Lactate. (R)-S-Lactoylglutathione + H2O <=> Glutathione + (R)-Lactate (R01736, EC 3.1.2.6). Catalysed by hydroxyacylglutathione hydrolase: MXMO3_00501.
- O-Acetyl-L-homoserine <=> L-Homoserine. Acetyl-CoA + L-Homoserine <=> CoA + O-Acetyl-L-homoserine (R01776, EC 2.3.1.31). Catalysed by homoserine O-succinyltransferase/O-acetyltransferase: MXMO3_01522.
- D-Glucosamine <=> D-Glucosamine 6-phosphate. ATP + D-Glucosamine <=> ADP + D-Glucosamine 6-phosphate (R01961, EC 2.7.1.8). Catalysed by glucosamine kinase: MXMO3_03140, MXMO3_03201.
- O-Acetyl-L-homoserine <=> L-Homocysteine. O-Acetyl-L-homoserine + Thiosulfate + Thioredoxin + H+ <=> L-Homocysteine + Sulfite + Thioredoxin disulfide + Acetate (R02026). Catalysed by cystathionine gamma-synthase: MXMO3_01189; O-acetylhomoserine (thiol)-lyase: MXMO3_01478.
- Imidazole-4-acetaldehyde <=> Imidazole-4-acetate. Imidazole-4-acetaldehyde + NAD+ + H2O <=> Imidazole-4-acetate + NADH + H+ (R04065, EC 1.2.1.3). Catalysed by aldehyde dehydrogenase (NAD+): MXMO3_02210, MXMO3_03121.
- Nicotinamide-beta-riboside <=> Nicotinamide. Nicotinamide-beta-riboside + Orthophosphate <=> Nicotinamide + alpha-D-Ribose 1-phosphate (R02294, EC 2.4.2.1). Catalysed by purine-nucleoside phosphorylase: MXMO3_03123; purine-nucleoside phosphorylase: MXMO3_00433.
- Nicotinamide-beta-riboside <=> Nicotinamide D-ribonucleotide. Nicotinamide D-ribonucleotide + H2O <=> Nicotinamide-beta-riboside + Orthophosphate (R02323, EC 3.1.3.5). Catalysed by 5'/3'-nucleotidase: MXMO3_02187; 5'-nucleotidase / UDP-sugar diphosphatase: MXMO3_00703.
- Nicotinamide D-ribonucleotide <=> NAD+. NAD+ + H2O <=> AMP + Nicotinamide D-ribonucleotide (R00103, EC 3.6.1.9). Catalysed by nucleoside triphosphate diphosphatase: MXMO3_02113.
- Nicotinamide D-ribonucleotide <=> NAD+. ATP + Nicotinamide D-ribonucleotide <=> Diphosphate + NAD+ (R00137, EC 2.7.7.18). Catalysed by nicotinate-nucleotide adenylyltransferase: MXMO3_03056.
- Nicotinamide D-ribonucleotide <=> Nicotinate D-ribonucleotide. Nicotinamide D-ribonucleotide + H2O <=> Nicotinate D-ribonucleotide + Ammonia (R02322, EC 3.5.1.42). Catalysed by nicotinamide-nucleotide amidase: MXMO3_02102.
- Deoxycytidine <=> Deoxyuridine. Deoxycytidine + H2O <=> Deoxyuridine + Ammonia (R02485, EC 3.5.4.5). Catalysed by cytidine deaminase: MXMO3_03124.
- Deoxyuridine <=> dUMP. ATP + Deoxyuridine <=> ADP + dUMP (R02099, EC 2.7.1.21). Catalysed by thymidine kinase: MXMO3_01303.
- Deoxyuridine <=> dUMP. dUMP + H2O <=> Deoxyuridine + Orthophosphate (R02102, EC 3.1.3.5, 3.1.3.89). Catalysed by 5'/3'-nucleotidase: MXMO3_02187; 5'-nucleotidase: MXMO3_02699; 5'-nucleotidase / UDP-sugar diphosphatase: MXMO3_00703.
- Deoxyuridine <=> Uracil. Deoxyuridine + Orthophosphate <=> Uracil + 2-Deoxy-D-ribose 1-phosphate (R02484, EC 2.4.2.4, 2.4.2.1). Catalysed by thymidine phosphorylase: MXMO3_03119; purine-nucleoside phosphorylase: MXMO3_03123; purine-nucleoside phosphorylase: MXMO3_00433.
- (R)-Lactaldehyde <=> Methylglyoxal. (R)-Lactaldehyde + NAD+ <=> Methylglyoxal + NADH + H+ (R02527, EC 1.1.1.79). Catalysed by glyoxylate/hydroxypyruvate reductase: MXMO3_03102.
- (R)-S-Lactoylglutathione <=> Methylglyoxal. (R)-S-Lactoylglutathione <=> Glutathione + Methylglyoxal (R02530, EC 4.4.1.5). Catalysed by lactoylglutathione lyase: MXMO3_01378, MXMO3_02243.
- beta-D-Fructose 6-phosphate <=> alpha-D-Glucose 6-phosphate. alpha-D-Glucose 6-phosphate <=> beta-D-Fructose 6-phosphate (R02740, EC 5.3.1.9). Catalysed by glucose-6-phosphate isomerase: MXMO3_02164.
- 2-Deoxy-D-ribose 1-phosphate <=> 2-Deoxy-D-ribose 5-phosphate (R02749, EC 5.4.2.7). Catalysed by phosphopentomutase: MXMO3_03118.
- 2-Deoxy-D-ribose 5-phosphate <=> D-Glyceraldehyde 3-phosphate. 2-Deoxy-D-ribose 5-phosphate <=> D-Glyceraldehyde 3-phosphate + Acetaldehyde (R01066, EC 4.1.2.4). Catalysed by deoxyribose-phosphate aldolase: MXMO3_03122.
- 2-Deoxy-D-ribose 5-phosphate <=> Deoxyribose. 2-Deoxy-D-ribose 5-phosphate + ADP <=> Deoxyribose + ATP (R02750, EC 2.7.1.15). Catalysed by ribokinase: MXMO3_01312, MXMO3_03575.
- 3-Oxoacyl-[acyl-carrier protein] <=> (3R)-3-Hydroxyacyl-[acyl-carrier protein]. (3R)-3-Hydroxyacyl-[acyl-carrier protein] + NADP+ <=> 3-Oxoacyl-[acyl-carrier protein] + NADPH + H+ (R02767, EC 1.1.1.100). Catalysed by 3-oxoacyl-[acyl-carrier protein] reductase: MXMO3_02454.
- (3R)-3-Hydroxyacyl-[acyl-carrier protein] <=> trans-2,3-Dehydroacyl-[acyl-carrier protein]. (3R)-3-Hydroxyacyl-[acyl-carrier protein] <=> trans-2,3-Dehydroacyl-[acyl-carrier protein] + H2O (R10208, EC 4.2.1.59). Catalysed by 3-hydroxyacyl-[acyl-carrier protein] dehydratase / trans-2-decenoyl-[acyl-carrier protein] isomerase: MXMO3_00194; 3-hydroxyacyl-[acyl-carrier-protein] dehydratase: MXMO3_02067.
- UDP-N-acetylmuramoyl-L-alanyl-gamma-D-glutamyl-L-lysine <=> UDPMurNAc(oyl-L-Ala-D-gamma-Glu-L-Lys-D-Ala-D-Ala). ATP + UDP-N-acetylmuramoyl-L-alanyl-gamma-D-glutamyl-L-lysine + D-Alanyl-D-alanine <=> ADP + Orthophosphate + UDPMurNAc(oyl-L-Ala-D-gamma-Glu-L-Lys-D-Ala-D-Ala) (R04573, EC 6.3.2.10). Catalysed by UDP-N-acetylmuramoyl-tripeptide--D-alanyl-D-alanine ligase: MXMO3_01420, MXMO3_02904.
- UDPMurNAc(oyl-L-Ala-D-gamma-Glu-L-Lys-D-Ala-D-Ala) <=> MurAc(oyl-L-Ala-D-gamma-Glu-L-Lys-D-Ala-D-Ala)-diphospho-undecaprenol. UDPMurNAc(oyl-L-Ala-D-gamma-Glu-L-Lys-D-Ala-D-Ala) + di-trans,poly-cis-Undecaprenyl phosphate <=> UMP + MurAc(oyl-L-Ala-D-gamma-Glu-L-Lys-D-Ala-D-Ala)-diphospho-undecaprenol (R05629, EC 2.7.8.13). Catalysed by phospho-N-acetylmuramoyl-pentapeptide-transferase: MXMO3_01421.
- MurAc(oyl-L-Ala-D-gamma-Glu-L-Lys-D-Ala-D-Ala)-diphospho-undecaprenol <=> Undecaprenyl-diphospho-N-acetylmuramoyl-(N-acetylglucosamine)-L-alanyl-gamma-D-glutamyl-L-lysyl-D-alanyl-D-alanine. MurAc(oyl-L-Ala-D-gamma-Glu-L-Lys-D-Ala-D-Ala)-diphospho-undecaprenol + UDP-N-acetyl-alpha-D-glucosamine <=> Undecaprenyl-diphospho-N-acetylmuramoyl-(N-acetylglucosamine)-L-alanyl-gamma-D-glutamyl-L-lysyl-D-alanyl-D-alanine + UDP (R05662, EC 2.4.1.227). Catalysed by UDP-N-acetylglucosamine--N-acetylmuramyl-(pentapeptide) pyrophosphoryl-undecaprenol N-acetylglucosamine transferase: MXMO3_01423.
- XTP <=> Xanthosine 5'-phosphate. XTP + H2O <=> Xanthosine 5'-phosphate + Diphosphate (R02720, EC 3.6.1.66). Catalysed by XTP/dITP diphosphohydrolase: MXMO3_00249.
- Pantetheine <=> Pantetheine 4'-phosphate. ATP + Pantetheine <=> ADP + Pantetheine 4'-phosphate (R02971, EC 2.7.1.33). Catalysed by type I pantothenate kinase: MXMO3_00267.
- UDP-N-acetylmuramoyl-L-alanine <=> UDP-N-acetylmuramate. ATP + UDP-N-acetylmuramate + L-Alanine <=> ADP + Orthophosphate + UDP-N-acetylmuramoyl-L-alanine (R03193, EC 6.3.2.8). Catalysed by UDP-N-acetylmuramate--alanine ligase: MXMO3_01424.
- O-Acetyl-L-homoserine <=> L-Cystathionine. O-Acetyl-L-homoserine + L-Cysteine <=> L-Cystathionine + Acetate (R03217, EC 2.5.1.48). Catalysed by cystathionine gamma-synthase: MXMO3_01189.
- 4-Trimethylammoniobutanal <=> 4-Trimethylammoniobutanoate. 4-Trimethylammoniobutanal + NAD+ + H2O <=> 4-Trimethylammoniobutanoate + NADH + H+ (R03283, EC 1.2.1.3). Catalysed by aldehyde dehydrogenase (NAD+): MXMO3_02210, MXMO3_03121.
- 3-Hydroxyphenylacetate <=> 3,4-Dihydroxyphenylacetate. 3-Hydroxyphenylacetate + Oxygen + NADH + H+ <=> 3,4-Dihydroxyphenylacetate + NAD+ + H2O (R03299, EC 1.14.14.9). Catalysed by flavin reductase (NADH): MXMO3_03231.
- 2-Carboxy-2,5-dihydro-5-oxofuran-2-acetate <=> 2-Oxo-2,3-dihydrofuran-5-acetate. 2-Carboxy-2,5-dihydro-5-oxofuran-2-acetate <=> 2-Oxo-2,3-dihydrofuran-5-acetate + CO2 (R03470, EC 4.1.1.44). Catalysed by 4-carboxymuconolactone decarboxylase: MXMO3_00746.
- 2',3'-Cyclic AMP <=> 3'-AMP. 2',3'-Cyclic AMP + H2O <=> 3'-AMP (R03537, EC 3.1.4.16). Catalysed by 2',3'-cyclic-nucleotide 2'-phosphodiesterase / 3'-nucleotidase: MXMO3_01335; 2',3'-cyclic-nucleotide 2'-phosphodiesterase: MXMO3_00806.
- 3'-AMP <=> Adenosine. 3'-AMP + H2O <=> Adenosine + Orthophosphate (R01562, EC 3.1.3.6). Catalysed by 2',3'-cyclic-nucleotide 2'-phosphodiesterase / 3'-nucleotidase: MXMO3_01335; 5'/3'-nucleotidase: MXMO3_02187.
- 2',3'-Cyclic UMP <=> 3'-UMP. 2',3'-Cyclic UMP + H2O <=> 3'-UMP (R03538, EC 3.1.4.16). Catalysed by 2',3'-cyclic-nucleotide 2'-phosphodiesterase / 3'-nucleotidase: MXMO3_01335; 2',3'-cyclic-nucleotide 2'-phosphodiesterase: MXMO3_00806.
- 3'-UMP <=> Uridine. 3'-UMP + H2O <=> Uridine + Orthophosphate (R01877, EC 3.1.3.6). Catalysed by 2',3'-cyclic-nucleotide 2'-phosphodiesterase / 3'-nucleotidase: MXMO3_01335; 5'/3'-nucleotidase: MXMO3_02187.
- Carbamate <=> Carbamoyl phosphate. ATP + Carbamate <=> ADP + Carbamoyl phosphate (R01395, EC 6.3.5.5). Catalysed by carbamoyl-phosphate synthase large subunit: MXMO3_01322; carbamoyl-phosphate synthase small subunit: MXMO3_01338.
- D-Allose 6-phosphate <=> D-Allulose 6-phosphate (R09030, EC 5.3.1.6). Catalysed by ribose 5-phosphate isomerase B: MXMO3_00103.
- L-Selenocysteine <=> L-Alanine + Hydrogen selenide. L-Selenocysteine + Reduced acceptor <=> Hydrogen selenide + L-Alanine + Acceptor (R03599, EC 4.4.1.16). Catalysed by cysteine desulfurase / selenocysteine lyase: MXMO3_02006.
- Phylloquinone <=> Phylloquinol. Phylloquinone + NADH + H+ <=> Phylloquinol + NAD+ (R03816, EC 1.6.5.2). Catalysed by NAD(P)H dehydrogenase (quinone): MXMO3_00343, MXMO3_02530, MXMO3_03365; NAD(P)H dehydrogenase (quinone): MXMO3_00367; NAD(P)H dehydrogenase (quinone): MXMO3_02910.
- Glutaminyl-tRNA <=> L-Glutamyl-tRNA(Gln). Glutaminyl-tRNA + L-Glutamate + Orthophosphate + ADP <=> L-Glutamyl-tRNA(Gln) + L-Glutamine + ATP + H2O (R03905, EC 6.3.5.7). Catalysed by aspartyl-tRNA(Asn)/glutamyl-tRNA(Gln) amidotransferase subunit A: MXMO3_01939; aspartyl-tRNA(Asn)/glutamyl-tRNA(Gln) amidotransferase subunit B: MXMO3_01946; aspartyl-tRNA(Asn)/glutamyl-tRNA(Gln) amidotransferase subunit C: MXMO3_01938.
- 2',3'-Cyclic CMP <=> 3'-CMP. 2',3'-Cyclic CMP + H2O <=> 3'-CMP (R03929, EC 3.1.4.16). Catalysed by 2',3'-cyclic-nucleotide 2'-phosphodiesterase / 3'-nucleotidase: MXMO3_01335; 2',3'-cyclic-nucleotide 2'-phosphodiesterase: MXMO3_00806.
- 3'-CMP <=> Cytidine. 3'-CMP + H2O <=> Cytidine + Orthophosphate (R02370, EC 3.1.3.6). Catalysed by 2',3'-cyclic-nucleotide 2'-phosphodiesterase / 3'-nucleotidase: MXMO3_01335; 5'/3'-nucleotidase: MXMO3_02187.
- 3-Hydroxyisovaleryl-CoA <=> 3-Methylcrotonyl-CoA. 3-Hydroxyisovaleryl-CoA <=> 3-Methylcrotonyl-CoA + H2O (R04137, EC 4.2.1.17). Catalysed by 3-hydroxyacyl-CoA dehydrogenase / enoyl-CoA hydratase / 3-hydroxybutyryl-CoA epimerase: MXMO3_00738.
- Globoside <=> alpha-D-Galactosyl-(1->4)-beta-D-galactosyl-(1->4)-beta-D-glucosyl-(1<->1)-ceramide. alpha-D-Galactosyl-(1->4)-beta-D-galactosyl-(1->4)-beta-D-glucosyl-(1<->1)-ceramide + N-Acetyl-D-galactosamine <=> Globoside + H2O (R04184, EC 3.2.1.52). Catalysed by hexosaminidase: MXMO3_02857.
- (2S,3S)-3-Hydroxy-2-methylbutanoyl-CoA <=> 2-Methylacetoacetyl-CoA. (2S,3S)-3-Hydroxy-2-methylbutanoyl-CoA + NAD+ <=> 2-Methylacetoacetyl-CoA + NADH + H+ (R04203, EC 1.1.1.35). Catalysed by 3-hydroxyacyl-CoA dehydrogenase / enoyl-CoA hydratase / 3-hydroxybutyryl-CoA epimerase: MXMO3_00738.
- (2S,3S)-3-Hydroxy-2-methylbutanoyl-CoA <=> 2-Methylbut-2-enoyl-CoA. (2S,3S)-3-Hydroxy-2-methylbutanoyl-CoA <=> 2-Methylbut-2-enoyl-CoA + H2O (R04204, EC 4.2.1.17). Catalysed by 3-hydroxyacyl-CoA dehydrogenase / enoyl-CoA hydratase / 3-hydroxybutyryl-CoA epimerase: MXMO3_00738.
- 2-Methylbut-2-enoyl-CoA <=> (S)-2-Methylbutanoyl-CoA. (S)-2-Methylbutanoyl-CoA + Acceptor <=> 2-Methylbut-2-enoyl-CoA + Reduced acceptor (R03172, EC 1.3.8.7). Catalysed by acyl-CoA dehydrogenase: MXMO3_02965.
- trans-3-Hydroxy-L-proline <=> 1-Pyrroline-2-carboxylate. trans-3-Hydroxy-L-proline <=> 1-Pyrroline-2-carboxylate + H2O (R04374, EC 4.2.1.77). Catalysed by trans-L-3-hydroxyproline dehydratase: MXMO3_02557.
- N-Acetyl-D-galactosaminyl-(N-acetylneuraminyl)-D-galactosyl-D-glucosylceramide <=> GM3. N-Acetyl-D-galactosaminyl-(N-acetylneuraminyl)-D-galactosyl-D-glucosylceramide + H2O <=> GM3 + N-Acetyl-D-galactosamine (R04586, EC 3.2.1.52). Catalysed by hexosaminidase: MXMO3_02857.
- 3-(3-Hydroxyphenyl)propanoic acid <=> 3-(2,3-Dihydroxyphenyl)propanoate. 3-(3-Hydroxyphenyl)propanoic acid + Oxygen + NADH + H+ <=> 3-(2,3-Dihydroxyphenyl)propanoate + H2O + NAD+ (R06786, EC 1.14.13.127). Catalysed by 3-(3-hydroxy-phenyl)propionate hydroxylase: MXMO3_00320.
- 5-Hydroxyindoleacetaldehyde <=> 5-Hydroxyindoleacetate. 5-Hydroxyindoleacetaldehyde + NAD+ + H2O <=> 5-Hydroxyindoleacetate + H+ + NADH (R04903, EC 1.2.1.3). Catalysed by aldehyde dehydrogenase (NAD+): MXMO3_02210, MXMO3_03121.
- 5-Hydroxykynurenamine <=> 5-Hydroxykynurenine. 5-Hydroxykynurenamine + CO2 <=> 5-Hydroxykynurenine (R04909, EC 4.1.1.28). Catalysed by aromatic-L-amino-acid/L-tryptophan decarboxylase: MXMO3_00495.
- L-Selenocysteine <=> L-Selenocystathionine. O-Phosphorylhomoserine + L-Selenocysteine <=> L-Selenocystathionine + Orthophosphate (R04944, EC 2.5.1.48). Catalysed by cystathionine gamma-synthase: MXMO3_01189.
- L-Selenocystathionine <=> Selenohomocysteine. L-Selenocystathionine + H2O <=> Selenohomocysteine + Ammonia + Pyruvate (R04941, EC 4.4.1.13). Catalysed by cysteine-S-conjugate beta-lyase: MXMO3_02229.
- Selenohomocysteine <=> L-Selenomethionine. Selenohomocysteine + 5-Methyltetrahydropteroyltri-L-glutamate <=> L-Selenomethionine + Tetrahydropteroyltri-L-glutamate (R09365, EC 2.1.1.13). Catalysed by 5-methyltetrahydrofolate--homocysteine methyltransferase: MXMO3_00041, MXMO3_02128, MXMO3_02132.
- L-Selenomethionine <=> Methaneselenol. L-Selenomethionine + H2O <=> Methaneselenol + Ammonia + 2-Oxobutanoate (R04770, EC 4.4.1.11). Catalysed by methionine-gamma-lyase: MXMO3_01384.
- L-Selenomethionine <=> Selenomethionyl-tRNA(Met). ATP + L-Selenomethionine + tRNA(Met) <=> AMP + Diphosphate + Selenomethionyl-tRNA(Met) (R04773, EC 6.1.1.10). Catalysed by methionyl-tRNA synthetase: MXMO3_02123.
- L-Selenocysteine <=> L-Selenocystathionine. O-Succinyl-L-homoserine + L-Selenocysteine <=> L-Selenocystathionine + Succinate (R04946, EC 2.5.1.48). Catalysed by cystathionine gamma-synthase: MXMO3_01189.
- GA2 <=> Lactosylceramide. GA2 + H2O <=> Lactosylceramide + N-Acetyl-D-galactosamine (R03492, EC 3.2.1.52). Catalysed by hexosaminidase: MXMO3_02857.
- 2',3'-Cyclic GMP <=> Guanosine 3'-phosphate. 2',3'-Cyclic GMP + H2O <=> Guanosine 3'-phosphate (R05135, EC 3.1.4.16). Catalysed by 2',3'-cyclic-nucleotide 2'-phosphodiesterase / 3'-nucleotidase: MXMO3_01335; 2',3'-cyclic-nucleotide 2'-phosphodiesterase: MXMO3_00806.
- Guanosine 3'-phosphate <=> Guanosine. Guanosine 3'-phosphate + H2O <=> Guanosine + Orthophosphate (R02148, EC 3.1.3.6). Catalysed by 2',3'-cyclic-nucleotide 2'-phosphodiesterase / 3'-nucleotidase: MXMO3_01335; 5'/3'-nucleotidase: MXMO3_02187.
- trans-3-Chloroacrylic acid <=> trans-3-Chloroallyl aldehyde. trans-3-Chloroallyl aldehyde + H2O <=> trans-3-Chloroacrylic acid + 2 H+ (R05237, EC 1.2.1.3). Catalysed by aldehyde dehydrogenase (NAD+): MXMO3_02210, MXMO3_03121.
- trans-3-Chloroallyl aldehyde <=> trans-3-Chloro-2-propene-1-ol. trans-3-Chloro-2-propene-1-ol + NAD+ <=> trans-3-Chloroallyl aldehyde + NADH + H+ (R05233, EC 1.1.1.1). Catalysed by S-(hydroxymethyl)glutathione dehydrogenase / alcohol dehydrogenase: MXMO3_00241.
- cis-3-Chloroacrylic acid <=> cis-3-Chloroallyl aldehyde. cis-3-Chloroallyl aldehyde + H2O <=> cis-3-Chloroacrylic acid + 2 H+ (R05238, EC 1.2.1.3). Catalysed by aldehyde dehydrogenase (NAD+): MXMO3_02210, MXMO3_03121.
- cis-3-Chloroallyl aldehyde <=> cis-3-Chloro-2-propene-1-ol. cis-3-Chloro-2-propene-1-ol + NAD+ <=> cis-3-Chloroallyl aldehyde + NADH + H+ (R05234, EC 1.1.1.1). Catalysed by S-(hydroxymethyl)glutathione dehydrogenase / alcohol dehydrogenase: MXMO3_00241.
- Chloroacetic acid <=> Chloroacetaldehyde. Chloroacetaldehyde + NAD+ + H2O <=> Chloroacetic acid + NADH + H+ (R05286, EC 1.2.1.3). Catalysed by aldehyde dehydrogenase (NAD+): MXMO3_02210, MXMO3_03121.
- Chloroacetic acid <=> Glycolate. Chloroacetic acid + H2O <=> Glycolate + Hydrochloric acid (R05287, EC 3.8.1.2). Catalysed by 2-haloacid dehalogenase: MXMO3_03116.
- Cobalt-precorrin 3 <=> Cobalt-precorrin 4. Cobalt-precorrin 3 + S-Adenosyl-L-methionine <=> Cobalt-precorrin 4 + S-Adenosyl-L-homocysteine (R05809, EC 2.1.1.131). Catalysed by cobalt-precorrin 5A hydrolase / cobalt-factor III methyltransferase / precorrin-3B C17-methyltransferase: MXMO3_03150.
- L-Allothreonine <=> Glycine. L-Allothreonine <=> Glycine + Acetaldehyde (R06171, EC 4.1.2.48). Catalysed by threonine aldolase: MXMO3_01169, MXMO3_03195.
- FADH2 <=> FAD. FADH2 + NAD+ <=> FAD + NADH + H+ (R09748, EC 1.5.1.36). Catalysed by flavin reductase (NADH): MXMO3_03231.
- Reduced riboflavin <=> Riboflavin. Reduced riboflavin + NAD+ <=> Riboflavin + NADH + H+ (R09750, EC 1.5.1.36). Catalysed by flavin reductase (NADH): MXMO3_03231.
- 1D-chiro-Inositol <=> 1-Keto-D-chiro-inositol. 1D-chiro-Inositol + NAD+ <=> 1-Keto-D-chiro-inositol + NADH + H+ (R09951, EC 1.1.1.369). Catalysed by myo-inositol 2-dehydrogenase / D-chiro-inositol 1-dehydrogenase: MXMO3_03258.
- 2-Dehydro-3-deoxy-L-fuconate <=> 2,4-Diketo-3-deoxy-L-fuconate. 2-Dehydro-3-deoxy-L-fuconate + NAD+ <=> 2,4-Diketo-3-deoxy-L-fuconate + NADH + H+ (R10690, EC 1.1.1.434). Catalysed by 2-dehydro-3-deoxy-L-fuconate 4-dehydrogenase: MXMO3_02367.
- (S)-2-Aminobutanoate <=> 2-Oxobutanoate. (S)-2-Aminobutanoate + 2-Oxoglutarate <=> 2-Oxobutanoate + L-Glutamate (R10991, EC 2.6.1.42). Catalysed by branched-chain amino acid aminotransferase: MXMO3_01278.
- (S)-2-Aminobutanoate <=> gamma-L-Glutamyl-L-2-aminobutyrate. ATP + L-Glutamate + (S)-2-Aminobutanoate <=> ADP + Orthophosphate + gamma-L-Glutamyl-L-2-aminobutyrate (R10993, EC 6.3.2.2). Catalysed by glutamate---cysteine ligase: MXMO3_02781.
- gamma-L-Glutamyl-L-2-aminobutyrate <=> Ophthalmate. ATP + gamma-L-Glutamyl-L-2-aminobutyrate + Glycine <=> ADP + Orthophosphate + Ophthalmate (R10994, EC 6.3.2.3). Catalysed by glutathione synthase: MXMO3_00243.
- Acyl-[acyl-carrier protein] <=> Acyl phosphate. Acyl-[acyl-carrier protein] + Orthophosphate <=> Acyl phosphate + Acyl-carrier protein (R12240, EC 2.3.1.274). Catalysed by phosphate acyltransferase: MXMO3_02278.
- UDP-N-acetylmuramoyl-L-alanine <=> UDP-N-acetyl-alpha-D-muramoyl-L-alanyl-L-glutamate. ATP + UDP-N-acetylmuramoyl-L-alanine + L-Glutamate <=> ADP + Orthophosphate + UDP-N-acetyl-alpha-D-muramoyl-L-alanyl-L-glutamate (R12272, EC 6.3.2.53). Catalysed by UDP-N-acetylmuramoyl-L-alanine---L-glutamate ligase: MXMO3_01240.
- UDP-N-acetyl-alpha-D-muramoyl-L-alanyl-L-glutamate <=> UDP-N-acetylmuramoyl-L-alanyl-D-glutamate. ATP + UDP-N-acetyl-alpha-D-muramoyl-L-alanyl-L-glutamate + H2O <=> AMP + Diphosphate + UDP-N-acetylmuramoyl-L-alanyl-D-glutamate (R12271, EC 5.1.1.23). Catalysed by UDP-N-acetyl-alpha-D-muramoyl-L-alanyl-L-glutamate epimerase: MXMO3_01241.
- Acyl-[acyl-carrier protein] + Malonyl-[acyl-carrier protein] <=> 3-Oxoacyl-[acyl-carrier protein] + CO2 + Acyl-carrier protein (R02768, EC 2.3.1.179, 2.3.1.41). Catalysed by 3-oxoacyl-[acyl-carrier-protein] synthase I: MXMO3_00193; 3-oxoacyl-[acyl-carrier-protein] synthase II: MXMO3_01570, MXMO3_02452.

Other genes on the map:
- MXMO3_00363: cytochrome-c oxidase [K00404; EC 7.1.1.9]
- MXMO3_03595: cytochrome-c oxidase [K00404; EC 7.1.1.9]
- MXMO3_00364: hypothetical protein [K00405]
- MXMO3_03594: hypothetical protein [K00405]
- MXMO3_00366: cbb3-type cytochrome c oxidase subunit FixP [K00406]
- MXMO3_03592: cbb3-type cytochrome c oxidase subunit CcoP [K00406]
- MXMO3_00365: hypothetical protein [K00407]
- MXMO3_03593: hypothetical protein [K00407]
- MXMO3_01255: quinol--cytochrome-c reductase [K00411; EC 7.1.1.8]
- MXMO3_01256: cytochrome b [K00412]
- MXMO3_01257: cytochrome c1 [K00413]
- MXMO3_02750: ATP synthase subunit [K02108]
- MXMO3_02752: ATP synthase subunit b [K02109]
- MXMO3_02753: ATP synthase subunit [K02109]
- MXMO3_02751: ATP synthase subunit 9, mitochondrial [K02110]
- MXMO3_00468: H(+)-transporting two-sector ATPase [K02111; EC 7.1.2.2, 7.2.2.1]
- MXMO3_00470: H(+)-transporting two-sector ATPase [K02112; EC 7.1.2.2, 7.2.2.1]
- MXMO3_00467: ATP synthase subunit delta [K02113]
- MXMO3_00471: ATP synthase epsilon chain [K02114]
- MXMO3_00469: ATP synthase gamma chain [K02115]
- MXMO3_02773: cytochrome c oxidase assembly protein CtaG [K02258]
- MXMO3_02776: cytochrome-c oxidase [K02274; EC 7.1.1.9]
- MXMO3_02777: cytochrome-c oxidase [K02275; EC 7.1.1.9]
- MXMO3_02772: cytochrome-c oxidase [K02276; EC 7.1.1.9]
- MXMO3_03236: L-fucose mutarotase [K02431; EC 5.1.3.29]
- MXMO3_01490: glucosamine-6-phosphate deaminase [K02564; EC 3.5.99.6]
- MXMO3_03625: hypothetical protein [K02847; EC 2.4.99.26]
- MXMO3_01418: peptidoglycan synthase FtsI [K03587; EC 3.4.16.4]
- MXMO3_00175: monofunctional biosynthetic peptidoglycan transglycosylase [K05366; EC 2.4.99.28, 3.4.16.4]
- MXMO3_01993: penicillin-binding protein 1A [K05366; EC 2.4.99.28, 3.4.16.4]
- MXMO3_02636: penicillin-binding protein 1A [K05366; EC 2.4.99.28, 3.4.16.4]
- MXMO3_02126: serine-type D-Ala-D-Ala carboxypeptidase [K07258; EC 3.4.16.4]
- MXMO3_01364: cytochrome c2 [K08738]
- MXMO3_03101: cytochrome c like protein [K08738]
- MXMO3_03300: hypothetical protein [K21162]
- MXMO3_02213: hypothetical protein [K24843]

Modules complete in this genome:
- Valine/isoleucine biosynthesis, pyruvate => valine / 2-oxobutanoate => isoleucine (M00019)
- Serine biosynthesis, glycerate-3P => serine (M00020)
- Cysteine biosynthesis, serine => cysteine (M00021)
- Shikimate pathway, phosphoenolpyruvate + erythrose-4P => chorismate (M00022)
- Tryptophan biosynthesis, chorismate => tryptophan (M00023)
- Ornithine biosynthesis, glutamate => ornithine (M00028)
- Pyrimidine degradation, uracil => beta-alanine, thymine => 3-aminoisobutanoate (M00046)
- De novo purine biosynthesis, PRPP + glutamine => IMP (M00048)
- Adenine ribonucleotide biosynthesis, IMP => ADP,ATP (M00049)
- Guanine ribonucleotide biosynthesis, IMP => GDP,GTP (M00050)
- Pyrimidine ribonucleotide biosynthesis, UMP => UDP/UTP,CDP/CTP (M00052)
- Cytochrome c oxidase, cbb3-type (M00156)
- Ectoine biosynthesis, aspartate => ectoine (M00033)
- Leucine degradation, leucine => acetoacetate + acetyl-CoA (M00036)
- beta-Oxidation, acyl-CoA synthesis (M00086)
- Glucuronate degradation, glucuronate => pyruvate + glyceraldehyde-3P (M00061)
- C1-unit interconversion, prokaryotes (M00140)
- Histidine degradation, histidine => N-formiminoglutamate => glutamate (M00045)
- NADH:quinone oxidoreductase, prokaryotes (M00144)
- Succinate dehydrogenase, prokaryotes (M00149)
- Citrate cycle, first carbon oxidation, oxaloacetate => 2-oxoglutarate (M00010)
- Citrate cycle, second carbon oxidation, 2-oxoglutarate => oxaloacetate (M00011)
- Glyoxylate cycle (M00012)
- Glycolysis, core module involving three-carbon compounds (M00002)
- Gluconeogenesis, oxaloacetate => fructose-6P (M00003)
- PRPP biosynthesis, ribose-5P => PRPP (M00005)
- NAD biosynthesis, aspartate => quinolinate => NAD (M00115)
- Glutathione biosynthesis, glutamate => glutathione (M00118)
- Pentose phosphate pathway, non-oxidative phase, fructose-6P => ribose-5P (M00007)
- Entner-Doudoroff pathway, glucose-6P => glyceraldehyde-3P + pyruvate (M00008)
- Citrate cycle (TCA cycle, Krebs cycle) (M00009)
- Proline biosynthesis, glutamate => proline (M00015)
- Lysine biosynthesis, succinyl-DAP pathway, aspartate => lysine (M00016)
- Methionine biosynthesis, aspartate => homoserine => methionine (M00017)
- Coenzyme A biosynthesis, pantothenate => CoA (M00120)
- Propanoyl-CoA metabolism, propanoyl-CoA => succinyl-CoA (M00741)
- Cytochrome bc1 complex respiratory unit (M00151)
- Cytochrome c oxidase, prokaryotes (M00155)
- Betaine biosynthesis, choline => betaine (M00555)
- Glycine cleavage system (M00621)
- Assimilatory nitrate reduction, nitrate => ammonia (M00531)
- Isoleucine biosynthesis, threonine => 2-oxobutanoate => isoleucine (M00570)
- F-type ATPase, prokaryotes and chloroplasts (M00157)
- Leucine biosynthesis, 2-oxoisovalerate => 2-oxoisocaproate (M00432)
- Fatty acid biosynthesis, initiation (M00082)
- Fatty acid biosynthesis, elongation (M00083)
- Pyruvate oxidation, pyruvate => acetyl-CoA (M00307)
- CAM (Crassulacean acid metabolism), light (M00169)
- Arginine biosynthesis, ornithine => arginine (M00844)
- Lipoic acid biosynthesis, plants and bacteria, octanoyl-ACP => dihydrolipoyl-E2/H (M00881)
- Molybdenum cofactor biosynthesis, GTP => molybdenum cofactor (M00880)
- Proline degradation, proline => glutamate (M00970)
- Guanine ribonucleotide degradation, GMP => Urate (M00959)
- UDP-GlcNAc biosynthesis, prokaryotes, Fru-6P => UDP-GlcNAc (M00909)
- Adenine ribonucleotide degradation, AMP => Urate (M00958)
- UDP-MurNAc biosynthesis, Fru-6P => UDP-MurNAc (M00995)
- PreQ1 biosynthesis, GTP => 7-Aminomethyl-7-deazaguanine (M00988)
- GDP-Man biosynthesis, Fru-6P => GDP-Man (M01000)

Related pathways:
- Glycolysis / Gluconeogenesis; Citrate cycle (TCA cycle); Pentose phosphate pathway; Pentose and glucuronate interconversions; Fructose and mannose metabolism; Galactose metabolism; Ascorbate and aldarate metabolism; Fatty acid biosynthesis; Fatty acid degradation; Mycolic acid biosynthesis; Ubiquinone and other terpenoid-quinone biosynthesis; Oxidative phosphorylation; Arginine biosynthesis; Purine metabolism; Pyrimidine metabolism; Alanine, aspartate and glutamate metabolism; Glycine, serine and threonine metabolism; Monobactam biosynthesis; Cysteine and methionine metabolism; Valine, leucine and isoleucine degradation; Valine, leucine and isoleucine biosynthesis; Lysine biosynthesis; Lysine degradation; Arginine and proline metabolism; Carbapenem biosynthesis; Histidine metabolism; Tyrosine metabolism; Phenylalanine metabolism; Benzoate degradation; Tryptophan metabolism; Phenylalanine, tyrosine and tryptophan biosynthesis; Novobiocin biosynthesis; Phenazine biosynthesis; beta-Alanine metabolism; Taurine and hypotaurine metabolism; Phosphonate and phosphinate metabolism; Selenocompound metabolism; Cyanoamino acid metabolism; D-Amino acid metabolism; Glutathione metabolism; Starch and sucrose metabolism; Other glycan degradation; Amino sugar and nucleotide sugar metabolism; Streptomycin biosynthesis; Lipopolysaccharide biosynthesis; O-Antigen nucleotide sugar biosynthesis; Exopolysaccharide biosynthesis; Peptidoglycan biosynthesis; Teichoic acid biosynthesis; Glycerolipid metabolism; Inositol phosphate metabolism; Glycerophospholipid metabolism; Sphingolipid metabolism; Pyruvate metabolism; Chloroalkane and chloroalkene degradation; Naphthalene degradation; Aminobenzoate degradation; Glyoxylate and dicarboxylate metabolism; Propanoate metabolism; Styrene degradation; Butanoate metabolism; C5-Branched dibasic acid metabolism; One carbon pool by folate; Methane metabolism; Carbon fixation by Calvin cycle; Other carbon fixation pathways; Thiamine metabolism; Riboflavin metabolism; Vitamin B6 metabolism; Nicotinate and nicotinamide metabolism; Pantothenate and CoA biosynthesis; Biotin metabolism; Lipoic acid metabolism; Folate biosynthesis; Porphyrin metabolism; Terpenoid backbone biosynthesis; Carotenoid biosynthesis; Pinene, camphor and geraniol degradation; Nitrogen metabolism; Sulfur metabolism; Caprolactam degradation; Biosynthesis of various plant secondary metabolites
